Terpenoid backbone biosynthesis in Gardnerella vaginalis
Subsystem of 2702.157 (emmamglass/ProbioticsAndWomensHealth), a genome-scale metabolic model of Gardnerella vaginalis. It holds 11 reactions and 7 genes.
The model file names no subsystems; reactions are grouped by the subsystem or pathway that their identifiers have in BiGG, VMH, KEGG or MetaCyc, so a group may be only a fragment of its pathway.
Gene identifiers with a prefix, such as mtho:MOTHE_c13140, appear to be sequence matches in KEGG and can belong to other species.

- 1-Hydroxy-2-methyl-2-butenyl 4-diphosphate + NADH + H+ => DMAPP + H2O + NAD in the cytosol. (E)-4-hydroxy-3-methylbut-2-en-1-yl diphosphate reductase (EC 1.17.1.2), encoded by mtho:MOTHE_c13140.
- Isopentenyldiphosphate <=> DMAPP in the cytosol. Isopentenylpyrophosphate Isomerase (EC 5.3.3.2), encoded by piv:NCTC13079_01562 or gva:HMPREF0424_0314.
- Isopentenyldiphosphate + DMAPP => PPi + H+ + Geranyldiphosphate in the cytosol. (2E,6E)-farnesyl diphosphate synthetase (EC 2.5.1.1), encoded by gva:HMPREF0424_0690.
- Geranyldiphosphate + Isopentenyldiphosphate => Farnesyldiphosphate + PPi + H+ in the cytosol. (2E,6E)-farnesyl diphosphate synthase (EC 2.5.1.10), encoded by gva:HMPREF0424_0690.
- Isopentenyldiphosphate + Farnesyldiphosphate => Geranylgeranyl diphosphate + PPi + H+ in the cytosol. Trans,Trans-Farnesyl-Diphosphate:Isopentenyl-Diphosphate Farnesyltranstransferase (EC 2.5.1.29), encoded by gva:HMPREF0424_0690.
- NADPH + H+ + 1-Hydroxy-2-methyl-2-butenyl 4-diphosphate => Isopentenyldiphosphate + H2O + NADP in the cytosol. (E)-4-hydroxy-3-methylbut-2-en-1-yl diphosphate reductase (EC 1.17.1.2), encoded by mtho:MOTHE_c13140.
- trans,trans,cis-Geranylgeranyl diphosphate + 7 Isopentenyldiphosphate => 7 PPi + 7 H+ + Bactoprenyl diphosphate in the cytosol. Di-Trans,Poly-Cis-Decaprenyl-Diphosphate:Isopentenyl-Diphosphate (EC 2.5.1.31), encoded by gva:HMPREF0424_0451.
- Mevalonic acid + 2 NAD + CoA <=> HMG-CoA + 2 NADH + 2 H+ in the cytosol. Hydroxymethylglutaryl-Coa Reductase (EC 1.1.1.88), encoded by gva:HMPREF0424_0360.
- ATP + Mevalonic acid <=> 5-phosphomevalonate + ADP + H+ in the cytosol. Mevalonate Kinase (EC 2.7.1.36), no gene assigned.
- ATP + H+ + 5-phosphomevalonate <=> ADP + 5-diphosphomevalonate in the cytosol. Atp:(R)-5-Phosphomevalonate Phosphotransferase (EC 2.7.4.2), no gene assigned.
- 5-diphosphomevalonate + ATP => Isopentenyldiphosphate + ADP + Phosphate + CO2 in the cytosol. Atp:(R)-5-Diphosphomevalonate Carboxy-Lyase (Adding Atp; Isopentenyl-Diphosphate-Forming) (EC 4.1.1.33), encoded by gva:HMPREF0424_0313.